Lysine degradation in an organism or community that the file does not name
Subsystem of bigg_universe (cdanielmachado/carveme), a genome-scale metabolic model of an organism or community that the file does not name. It holds 11 reactions.
The model file names no subsystems; reactions are grouped by the subsystem or pathway that their identifiers have in BiGG, VMH, KEGG or MetaCyc, so a group may be only a fragment of its pathway.

- L-Lysine + NADPH + O2 <=> NADP+ + Nhlys in the cytosol. ABSD, no gene assigned.
- H2O + (S)-Methylmalonate semialdehyde + NAD+ <=> 2 H+ + Methylmalonate + NADH in the cytosol. ALDH_1, no gene assigned.
- (3S)-3,6-Diaminohexanoate <=> (3S,5S)-3,5-diaminohexanoate + H+ in the cytosol. DH36M, no gene assigned.
- (3S,5S)-3,5-diaminohexanoate + H2O + NAD+ <=> (S)-5-amino-3-oxohexanoate + NADH + Ammonium in the cytosol. DH35O, no gene assigned.
- (S)-5-amino-3-oxohexanoate + Acetyl-CoA + 3 H+ <=> L-3-aminobutyryl-CoA + Acetoacetate in the cytosol. A53C, no gene assigned.
- L-3-aminobutyryl-CoA + H+ <=> Crotonyl-CoA + Ammonium in the cytosol. AB3CL, no gene assigned.
- Acetoacetate + Butanoyl-CoA <=> Acetoacetyl-CoA + Butyrate (n-C4:0) in the cytosol. BUTCT2, no gene assigned.
- Glutaryl-CoA mitochondria <=> Crotonoyl-CoA + CO2 in the cytosol. GCDH, no gene assigned.
- 2 Oxoadipate + Lipoamide <=> S-Glutaryldihydrolipoamide + CO2 in the cytosol. OGDE1, no gene assigned.
- 2 Oxoadipate + H+ + Lipoamide <=> S-Glutaryldihydrolipoamide + CO2 in the mitochondria. 2-Oxoadipate:lipoamde 2-oxidoreductase(decarboxylating and acceptor-succinylating) Lysine degradation EC:1.2.4.2, no gene assigned.
- S-Glutaryldihydrolipoamide + CoA <=> Dihydrolipoamide + Glutaryl-CoA mitochondria in the mitochondria. Glutaryl-CoA:dihydrolipoamide S-succinyltransferase Lysine degradation EC:2.3.1.61, no gene assigned.